Vitamin B6 metabolism in Paenibacillus sp. IHBB 10380
Subsystem of KBase model GCF_000949425.1, a genome-scale metabolic model of Paenibacillus sp. IHBB 10380. It holds 6 reactions and 8 genes.
The model file names no subsystems; reactions are grouped by the subsystem or pathway that their identifiers have in BiGG, VMH, KEGG or MetaCyc, so a group may be only a fragment of its pathway.

1. D-erythrose 4-phosphate:NAD+ oxidoreductase, EC 1.2.1.72
   H2O + NAD + D-Erythrose4-phosphate -> NADH + 2 H+ + 4-Phosphoerythronate  (cytosol)
   Genes: UB51_RS22985
   KEGG R01825

2. Pyridoxamine-5'-phosphate:oxygen oxidoreductase (deaminating), EC 1.4.3.5
   H2O + O2 + Pyridoxamine phosphate -> NH3 + Pyridoxal phosphate + H2O2  (cytosol)
   Genes: UB51_RS18595 and UB51_RS18650
   KEGG R00277

3. O-Phospho-4-hydroxy-L-threonine phospho-lyase (adding water), EC 4.2.3.1
   H2O + 4-(Phosphonooxy)-threonine -> Phosphate + 4-Hydroxy-L-threonine  (cytosol)
   Genes: UB51_RS00865
   KEGG R05086

4. Pyridoxal 5-phosphate synthase
   L-Glutamine + Glyceraldehyde3-phosphate + D-Ribulose5-phosphate -> 3 H2O + Phosphate + Pyridoxal phosphate + L-Glutamate + H+  (cytosol)
   Genes: UB51_RS22510 or (UB51_RS22505 and UB51_RS08810)

5. O-Phospho-4-hydroxy-L-threonine:2-oxoglutarate aminotransferase, EC 2.6.1.52
   2-Oxoglutarate + 4-(Phosphonooxy)-threonine <-> L-Glutamate + 2-Oxo-3-hydroxy-4-phosphobutanoate  (cytosol)
   Genes: UB51_RS15505
   KEGG R05085

6. Pyridoxine 5-phosphate:oxygen oxidoreductase (deaminating), EC 1.4.3.5
   O2 + Pyridoxine phosphate -> Pyridoxal phosphate + H2O2  (cytosol)
   Genes: UB51_RS18595 and UB51_RS18650
   KEGG R00278